ModelinRefCondition_dhf_c (bgoli/cbmpy-dev): Valine, leucine, and isoleucine metabolism
Organism: an organism or community that the file does not name
14 reactions.
The model file names no subsystems; reactions are grouped by the subsystem or pathway that their identifiers have in BiGG, VMH, KEGG or MetaCyc, so a group may be only a fragment of its pathway.

1. 3-isopropylmalate dehydrogenase reversible, EC 1.1.1.85
   NAD+ + 3-Carboxy-2-hydroxy-4-methylpentanoate → H+ + NADH + 3-Carboxy-4-methyl-2-oxopentanoate  (cytosol)

2. 2-Oxo-4-methyl-3-carboxypentanoate decarboxylation, EC 1.1.1.85
   H+ + 3-Carboxy-4-methyl-2-oxopentanoate → CO2 + 4-Methyl-2-oxopentanoate  (cytosol)

3. leucine transaminase (irreversible), EC 2.6.1.42, 2.6.1.6, 2.6.1.67
   L-Glutamate + 4-Methyl-2-oxopentanoate → 2-Oxoglutarate + L-Leucine  (cytosol)

4. valine transaminase, EC 2.6.1.42, 2.6.1.6
   2-Oxoglutarate + L-Valine ⇌ L-Glutamate + 3-Methyl-2-oxobutanoate  (cytosol)

5. 2-isopropylmalate synthase, EC 2.3.3.13
   H2O + Acetyl-CoA + 3-Methyl-2-oxobutanoate → H+ + CoA + 3-Carboxy-3-hydroxy-4-methylpentanoate  (cytosol)

6. 2-isopropylmalate hydratase, EC 4.2.1.33
   H2O + 2-Isopropylmaleate ⇌ 3-Carboxy-3-hydroxy-4-methylpentanoate  (cytosol)

7. leucine transaminase, EC 2.6.1.42, 2.6.1.6, 2.6.1.67
   2-Oxoglutarate + L-Leucine ⇌ L-Glutamate + 4-Methyl-2-oxopentanoate  (cytosol)

8. isoleucine transaminase, EC 2.6.1.42
   2-Oxoglutarate + L-Isoleucine ⇌ L-Glutamate + (S)-3-Methyl-2-oxopentanoate  (cytosol)

9. Dihydroxy-acid dehydratase (2,3-dihydroxy-3-methylpentanoate), EC 4.2.1.9
   (R)-2,3-Dihydroxy-3-methylpentanoate → H2O + (S)-3-Methyl-2-oxopentanoate  (cytosol)

10. acetolactate synthase, EC 2.2.1.6
   H+ + 2 Pyruvate → CO2 + (S)-2-Acetolactate  (cytosol)

11. L-threonine deaminase, EC 4.3.1.19
   L-Threonine → Ammonium + 2-Oxobutanoate  (cytosol)

12. 2-aceto-2-hydroxybutanoate synthase, EC 2.2.1.6
   H+ + Pyruvate + 2-Oxobutanoate → CO2 + (S)-2-Aceto-2-hydroxybutanoate  (cytosol)

13. 3-isopropylmalate dehydratase, EC 4.2.1.33
   3-Carboxy-2-hydroxy-4-methylpentanoate ⇌ H2O + 2-Isopropylmaleate  (cytosol)

14. dihydroxy-acid dehydratase (2,3-dihydroxy-3-methylbutanoate), EC 4.2.1.9
   (R)-2,3-Dihydroxy-3-methylbutanoate → H2O + 3-Methyl-2-oxobutanoate  (cytosol)